Cardiolipin Biosynthesis CL(i-12:0/14:0/20:0/20:0) (SMP0310008)

Organism: Mus musculus
Category: Metabolite Pathway / Metabolic

Description
Cardiolipin (CL) is an important component of the inner mitochondrial membrane where it constitutes about 20% of the total lipid composition. It is essential for the optimal function of numerous enzymes that are involved in mitochondrial energy metabolism (Wikipedia). Cardiolipin biosynthesis occurs mainly in the mitochondria, but there also exists an alternative synthesis route for CDP-diacylglycerol that takes place in the endoplasmic reticulum. This second route may supplement this pathway. All membrane-localized enzymes are coloured dark green in the image. First, dihydroxyacetone phosphate (or glycerone phosphate) from glycolysis is used by the cytosolic enzyme glycerol-3-phosphate dehydrogenase [NAD(+)] to synthesize sn-glycerol 3-phosphate. Second, the mitochondrial outer membrane enzyme glycerol-3-phosphate acyltransferase esterifies an acyl-group to the sn-1 position of sn-glycerol 3-phosphate to form 1-acyl-sn-glycerol 3-phosphate (lysophosphatidic acid or LPA). Third, the enzyme 1-acyl-sn-glycerol-3-phosphate acyltransferase converts LPA into phosphatidic acid (PA or 1,2-diacyl-sn-glycerol 3-phosphate) by esterifying an acyl-group to the sn-2 position of the glycerol backbone. PA is then transferred to the inner mitochondrial membrane to continue cardiolipin synthesis. Fourth, magnesium-dependent phosphatidate cytidylyltransferase catalyzes the conversion of PA into CDP-diacylglycerol. Fifth, CDP-diacylglycerol--glycerol-3-phosphate 3-phosphatidyltransferase synthesizes phosphatidylglycerophosphate (PGP). Sixth, phosphatidylglycerophosphatase and protein-tyrosine phosphatase dephosphorylates PGP to form phosphatidylglycerol (PG). Last, cardiolipin synthase catalyzes the synthesis of cardiolipin by transferring a phosphatidyl group from a second CDP-diacylglycerol to PG. It requires a divalent metal cation cofactor.

References
PMID 3027100, PMID 3755721, PMID 3015943, PMID 1721057, PMID 16682971, PMID 16141072